Cardiolipin Biosynthesis CL(18:2(9Z,11Z)/18:2(9Z,12Z)/18:1(9Z)/18:2(9Z,11Z)) (SMP0216569)

Organism: Homo sapiens
Category: Metabolite Pathway / Metabolic

Summary:
Cardiolipin (CL) is an important component of the inner mitochondrial membrane where it constitutes about 20% of the total lipid composition. It is essential for the optimal function of numerous enzymes that are involved in mitochondrial energy metabolism (Wikipedia). Cardiolipin biosynthesis occurs mainly in the mitochondria, but there also exists an alternative synthesis route for CDP-diacylglycerol that takes place in the endoplasmic reticulum. This second route may supplement this pathway. All membrane-localized enzymes are coloured dark green in the image. First, dihydroxyacetone phosphate (or glycerone phosphate) from glycolysis is used by the cytosolic enzyme glycerol-3-phosphate dehydrogenase [NAD(+)] to synthesize sn-glycerol 3-phosphate. Second, the mitochondrial outer membrane enzyme glycerol-3-phosphate acyltransferase esterifies an acyl-group to the sn-1 position of sn-glycerol 3-phosphate to form 1-acyl-sn-glycerol 3-phosphate (lysophosphatidic acid or LPA). Third, the enzyme 1-acyl-sn-glycerol-3-phosphate acyltransferase converts LPA into phosphatidic acid (PA or 1,2-diacyl-sn-glycerol 3-phosphate) by esterifying an acyl-group to the sn-2 position of the glycerol backbone. PA is then transferred to the inner mitochondrial membrane to continue cardiolipin synthesis. Fourth, magnesium-dependent phosphatidate cytidylyltransferase catalyzes the conversion of PA into CDP-diacylglycerol. Fifth, CDP-diacylglycerol--glycerol-3-phosphate 3-phosphatidyltransferase synthesizes phosphatidylglycerophosphate (PGP). Sixth, phosphatidylglycerophosphatase and protein-tyrosine phosphatase dephosphorylates PGP to form phosphatidylglycerol (PG). Last, cardiolipin synthase catalyzes the synthesis of cardiolipin by transferring a phosphatidyl group from a second CDP-diacylglycerol to PG. It requires a divalent metal cation cofactor.

References:
PMID 16678169, PMID 21173190, PMID 22409430, PMID 16460752, PMID 24549054, PMID 7772607, PMID 14702039, PMID 17974005